One subsystem of Generated by homology with MetaCyc database (JunGeng/Microbiota-D3), a genome-scale metabolic model of Eubacterium ventriosum ATCC 27560: 4 reactions and 4 genes.

- 2 acetyl-CoA <=> acetoacetyl-CoA + CoA in the system. acetyl-CoA C-acetyltransferase;acetoacetyl-CoA thiolase;acetyl-CoA acetyltransferase;acetoacetyl-CoA beta-ketothiolase (EC 2.3.1.9), encoded by NQ558_RS06885.
- acetate + ATP <=> acetyl phosphate + ADP in the system. acetate kinase (EC 2.7.2.1), encoded by NQ558_RS08295.
- acetyl-CoA + phosphate <=> acetyl phosphate + CoA in the system. phosphate acetyltransferase;phosphotransacetylase (EC 2.3.1.8), encoded by pta.
- butanoyl-CoA + ETF-Oxidized + H+ <=> crotonyl-CoA + ETF-Reduced in the system. butyryl-CoA dehydrogenase;butanoyl-CoA dehydrogenase (EC 1.3.8.1), encoded by NQ558_RS06900. PMID 13130521, 13319294, 13130522, 7601336.

Genes: NQ558_RS06885, NQ558_RS08295, NQ558_RS06900, pta

Subsystem: L-lysine fermentation to acetate and butanoate